Sphingolipid metabolism in Escherichia coli str. K-12 substr. MDS42
Subsystem of Path2Models BMID000000142390, a genome-scale metabolic model of Escherichia coli str. K-12 substr. MDS42. It holds 4 reactions and 3 genes.
The model assigns no subsystems; reactions are grouped by the KEGG pathway of their KEGG reaction, so a group may be only a fragment of its pathway. Arrows are two-way because the pipeline did not curate directions.

reaction | equation | compartment | EC | gene rule | PMID
Digalactosylceramide galactohydrolase | H2O + lactosyl-N-acylsphingosine <-> D-galactosyl-N-acylsphingosine + D-galactopyranose | intracellular | 3.2.1.22 | ECMDS42_3558 | -
Sulfatide sulfohydrolase | 2 H(+) + D-galactosyl-N-acylsphingosine + sulfate <-> galactosylceramide sulfate + H2O | intracellular | 3.1.6.1, 3.1.6.8 | ECMDS42_3240 | -
R06099 | H2O + lactosyl-N-acylsphingosine <-> beta-D-glucosyl-(1<->1)-ceramide + D-galactopyranose | intracellular | 3.2.1.23 | ECMDS42_0266 | -
UDP-galactose:beta-D-glucosyl-(1<->1)-ceramide beta-1,4-galactosyltransferase | H(+) + UDP + lactosyl-N-acylsphingosine <-> beta-D-glucosyl-(1<->1)-ceramide + UDP-alpha-D-galactose | intracellular | 2.4.1.274, 2.4.1.275 | ECMDS42_0266 | -

Genes: ECMDS42_3558, ECMDS42_0266, ECMDS42_3240